# Sulfur Metabolism (SMP0442162)

Organism: Yersinia pseudotuberculosis YPIII
Category: Metabolite Pathway / Metabolic
Propagated by homology from SMP0000939

## Description
The sulfur metabolism pathway starts in three possible ways. The first is the uptake of sulfate through an active transport reaction via a sulfate transport system containing an ATP-binding protein which hydrolyses ATP. Sulfate is converted by the sulfate adenylyltransferase enzymatic complex to adenosine phosphosulfate through the addition of adenine from a molecule of ATP, along with one phosphate group. Adenosine phosphosulfate is further converted to phoaphoadenosine phosphosulfate through an ATP hydrolysis and dehydrogenation reaction by the adenylyl-sulfate kinase. Phoaphoadenosine phosphosulfate is finally dehydrogenated and converted to sulfite by phosphoadenosine phosphosulfate reductase. This reaction requires magnesium, and adenosine 3',5'-diphosphate is the bi-product. A thioredoxin is also oxidized. Sulfite can also be produced from the dehydrogenation of cyanide along with the conversion of thiosulfate to thiocyanate by the thiosulfate sulfurtransferase enzymatic complex. Sulfite next undergoes a series of reactions that lead to the production of pyruvic acid, which is a precursor for pathways such as gluconeogenesis. The first reaction in this series is the conversion of sulfite to hydrogen sulfide through hygrogenation and the deoxygenation of sulfite to form a water molecule. The reaction is catalyzed by the sulfite reductase [NADPH] flavoprotein alpha and beta components. Siroheme, 4Fe-4S, flavin mononucleotide, and FAD function as cofactors or prosthetic groups. Hydrogen sulfide next undergoes dehydrogenation in a reversible reaction to form L-Cysteine and acetic acid, via the cysteine synthase complex and the coenzyme pyridoxal 5'-phosphate. L-Cysteine is dehydrogenated and converted to 2-aminoacrylic acid (a bronsted acid) and hydrogen sulfide(which may be reused) by a larger enzymatic complex composed of cysteine synthase A/B, protein malY, cystathionine-β-lyase, and tryptophanase, along with the coenzyme pyridoxal 5'-phosphate. 2-aminoacrylic acid isomerizes to 2-iminopropanoate, which along with a water molecule and a hydrogen ion is lastly converted to pyruvic acid and ammonium in a spontaneous fashion. The second possible initial starting point for sulfur metabolism is the import of taurine(an alternate sulfur source) into the cytoplasm via the taurine ABC transporter complex. Taurine, oxoglutaric acid, and oxygen are converted to sulfite by the alpha-ketoglutarate-dependent taurine dioxygenase. Carbon dioxide, succinic acid, and aminoacetaldehyde are bi-products of this reaction. Sulfite next enters pyruvic acid synthesis as already described. The third variant of sulfur metabolism starts with the import of an alkyl sulfate into the cytoplasm via an aliphatic sulfonate ABC transporter complex which hydrolyses ATP. The alkyl sulfate is dehydrogenated and along with oxygen is converted to sulfite and an aldehyde by the FMNH2-dependent alkanesulfonate monooxygenase enzyme. Water and flavin mononucleotide(which is used in a subsequent reaction as a prosthetic group) are also produced. Sulfite is next converted to pyruvic acid by the process already described.